AGORA2 Escherichia coli O55 H7 str 3256 97: Terpenoid backbone biosynthesis
Organism: Escherichia coli O55 H7 str 3256 97
16 reactions and 9 genes.

reaction | equation | compartment | EC | gene rule | PMID
DXPS: 1-deoxy-D-xylulose 5-phosphate synthase | Glyceraldehyde 3-phosphate + H+ + Pyruvate -> CO2 + 1-deoxy-D-xylulose 5-phosphate | cytosol | 4.1.3.37 | 926029.3.2142.peg | -
DXPRIr: 1-deoxy-D-xylulose reductoisomerase, reversible | 1-deoxy-D-xylulose 5-phosphate + H+ + NADPH <-> 2-C-methyl-D-erythritol 4-phosphate + NADP+ | cytosol | 1.1.1.267 | ECO7815_RS23015 | -
MEPCT: 2-C-methyl-D-erythritol 4-phosphate cytidylyltransferase | 2-C-methyl-D-erythritol 4-phosphate + CTP + H+ -> 4-(cytidine 5-diphospho)-2-C-methyl-D-erythritol + Diphosphate | cytosol | 2.7.7.60 | ECO7815_RS16750 | -
CDPMEK: 4-(cytidine 5-diphospho)-2-C-methyl-D-erythritol kinase | 4-(cytidine 5-diphospho)-2-C-methyl-D-erythritol + ATP -> 2-phospho-4-(cytidine 5-diphospho)-2-C-methyl-D-erythritol + ADP + H+ | cytosol | 2.7.1.148 | ECO7815_RS02860 | -
MECDPS: 2-C-methyl-D-erythritol 2,4-cyclodiphosphate synthase | 2-phospho-4-(cytidine 5-diphospho)-2-C-methyl-D-erythritol -> 2-C-methyl-D-erythritol 2,4-cyclodiphosphate + CMP | cytosol | 4.6.1.12 | ECO7815_RS16755 | -
MECDPDH2: 2C-methyl-D-erythritol 2,4 cyclodiphosphate dehydratase | 2-C-methyl-D-erythritol 2,4-cyclodiphosphate + NADH -> 1-hydroxy-2-methyl-2-(E)-butenyl 4-diphosphate + H2O + NAD+ | cytosol | 1.17.7.1 | ECO7815_RS18490 | -
DMPPS: 1-hydroxy-2-methyl-2-(E)-butenyl 4-diphosphate reductase (dmpp) | 1-hydroxy-2-methyl-2-(E)-butenyl 4-diphosphate + H+ + NADH -> Dimethylallyl diphosphate + H2O + NAD+ | cytosol | 1.17.1.2 | ECO7815_RS23700 | -
DMPPS2r: 4-hydroxy-3-methylbut-2-enyl diphosphate reductase (NADP), reversible | 1-hydroxy-2-methyl-2-(E)-butenyl 4-diphosphate + H+ + NADPH <-> Dimethylallyl diphosphate + H2O + NADP+ | cytosol | 1.17.1.2 | ECO7815_RS23700 | -
IPDPS: 1-hydroxy-2-methyl-2-(E)-butenyl 4-diphosphate reductase (ipdp) | 1-hydroxy-2-methyl-2-(E)-butenyl 4-diphosphate + H+ + NADH -> H2O + Isopentenyl diphosphate + NAD+ | cytosol | 1.17.1.2 | ECO7815_RS23700 | -
GGTT: geranylgeranyltranstransferase | 2-trans,6-trans,10-trans-geranylgeranyl diphosphate(3-) + Isopentenyl diphosphate -> all-trans-Pentaprenyl diphosphate + Diphosphate | cytosol | 2.5.1.81 | ECO7815_RS14340 | -
PPTT: trans-pentaprenyltranstransferase | Isopentenyl diphosphate + all-trans-Pentaprenyl diphosphate -> all-trans-Hexaprenyl diphosphate + Diphosphate | cytosol | 2.5.1.90 | ECO7815_RS14340 | -
HEXTT: trans-hexaprenyltranstransferase | all-trans-Hexaprenyl diphosphate + Isopentenyl diphosphate -> all-trans-Heptaprenyl diphosphate + Diphosphate | cytosol | 2.5.1.30 | ECO7815_RS14340 | -
HETT: all-trans-Heptaprenyltransferase | all-trans-Heptaprenyl diphosphate + Isopentenyl diphosphate -> all-trans-Octaprenyl diphosphate + Diphosphate | cytosol | 2.5.1.90 | ECO7815_RS14340 | -
PREN: prenyl transferase | Farnesyl diphosphate + 4 Isopentenyl diphosphate -> all-trans-Heptaprenyl diphosphate + 4 Diphosphate | cytosol | 2.5.1.30 | - | -
IPDPS2: isopentenyl-diphosphateNAD(P)+ oxidoreductase | 1-hydroxy-2-methyl-2-(E)-butenyl 4-diphosphate + H+ + NADPH -> H2O + Isopentenyl diphosphate + NADP+ | cytosol | 1.17.1.2 | ECO7815_RS23700 | -
SDPNPT: solanesyl-diphosphate:4-hydroxybenzoate nonaprenyltransferase | 4-hydroxybenzoate + all-trans-Nonaprenyl diphosphate; solanesyl diphosphate <-> Nonaprenyl-4-hydroxybenzoate + Diphosphate | cytosol | - | ECO7815_RS09015 | -